AGORA2 Cutibacterium acnes SK187: Cell wall biosynthesis
Organism: Cutibacterium acnes SK187
52 reactions and 27 genes.

- dTDP-4-amino-4,6-dideoxy-D-galactose <-> dTDP-3-oxo-4,6-dideoxy-D-glucose + Ammonium in the cytosol. dTDP-4-amino-4,6-dideoxy-D-glucose ammonia-lyase(dTDP-3-oxo-4,6-dideoxy-D-glucose-forming), encoded by HMPREF1034_RS12485.
- CMP + 2 proton + Plasmenylethanolamine <-> 1-Alkenyl-2-acylglycerol + CDP-ethanolamine(1-) in the cytosol. R07384, encoded by HMPREF1034_RS01510 or WP_002513927.1.
- N-Acetyl-beta-D-mannosaminyl-1,4-N-acetyl-D- glucosaminyldiphosphoundecaprenol + 45 CDPglycerol <-> 45 CMP + 45 proton + Prenol-45n teichoic acid in the cytosol. CDP-glycerol polyglycerophosphate glycerophosphotransferase, no gene assigned.
- 45 D-alanine + 45 ATP + Prenol-45n teichoic acid -> 45 AMP + 45 Water + 45 Diphosphate + Prenol-45n teichoic acid-alanine substituted in the cytosol. D-alanine-polyphosphoribitol ligase, no gene assigned.
- Peptidoglycan polymer (n-1 subunits) + Prenol-45n teichoic acid-alanine substituted <-> glycerol teichoic acid (n=45), linked, D-ala substituted + Undecaprenyl phosphate in the cytosol. Teichoic acid D-alanine substituted export, no gene assigned.
- UDP-N-acetyl-alpha-D-glucosamine(2-) + Undecaprenyl phosphate -> UMP + Undecaprenyl diphospho N-acetyl-glucosamine in the cytosol. UDP-N-acetylglucosamine:undecaprenylphosphate N-acetylglucosamine -1-phosphate transferase (EC 2.7.8.33), encoded by HMPREF1034_RS04885.
- Water + 30 UDP-N-acetyl-D-galactosamine(2-) + 30 UDPglucose <-> minor teichoic acid (acetylgalactosamine glucose phosphate, n=30) + 30 UDP + 30 UMP in the cytosol. Minor teichoic acid synthesis (n=30), no gene assigned.
- UDP-N-acetylmuramoyl-L-alanyl-gamma-D-glutamyl-L-lysyl-D-alanyl-D-alanine + Undecaprenyl phosphate -> Undecaprenyl-diphospho-N-acetylmuramoyl-L-alanyl-gamma-D-glutamyl-L-lysyl-D-alanyl-D-alanine + UMP in the cytosol. phospho-N-acetylmuramoyl-pentapeptide-transferase (gamma-glutamate) (EC 2.7.8.13), encoded by HMPREF1034_RS01510 or WP_002513927.1.
- Undecaprenyl-diphospho-N-acetylmuramoyl-L-alanyl-gamma-D-glutamyl-L-lysyl-D-alanyl-D-alanine + UDP-N-acetyl-alpha-D-glucosamine(2-) -> proton + Undecaprenyl-diphospho-N-acetylmuramoyl-(N-acetylglucosamine)-L-alanyl-gamma-D-glutamyl-L-lysyl-D-alanyl-D-alanine + UDP in the cytosol. UDP-N-acetylglucosamine-N-acetylmuramyl-(pentapeptide)pyrophosphoryl-undecaprenol N-acetylglucosamine transferase (EC 2.4.1.227), encoded by (HMPREF1034_RS01495 or WP_002518267.1) or WP_002515005.1.
- ATP + Ammonium + Undecaprenyl-diphospho-N-acetylmuramoyl-(N-acetylglucosamine)-L-alanyl-gamma-D-glutamyl-L-lysyl-D-alanyl-D-alanine -> ADP + proton + hydrogenphosphate + Undecaprenyl-diphospho-N-acetylmuramoyl-(N-acetylglucosamine)-L-alanyl-D-isoglutaminyl-L-lysyl-D-alanyl-D-alanine in the cytosol. glutamine synthetase (uaaGgla) (EC 6.3.1.2), encoded by HMPREF1034_RS01880 or HMPREF1034_RS01915.
- Undecaprenyl phosphate + UDP-N-acetylmuramoyl-L-alanyl-D-glutamyl-meso-2,6-diaminopimeloyl-D-alanyl-D-alanine -> Undecaprenyl-diphospho-N-acetylmuramoyl-L-alanyl-D-glutamyl-meso-2,6-diaminopimeloyl-D-alanyl-D-alanine + UMP in the cytosol. phospho-N-acetylmuramoyl-pentapeptide-transferase (meso-2,6-diaminopimelate) (EC 2.7.8.13), encoded by HMPREF1034_RS01510 or WP_002513927.1.
- UDP-N-acetyl-alpha-D-glucosamine(2-) + Undecaprenyl-diphospho-N-acetylmuramoyl-L-alanyl-D-glutamyl-meso-2,6-diaminopimeloyl-D-alanyl-D-alanine -> proton + Undecaprenyl-diphospho-N-acetylmuramoyl-(N-acetylglucosamine)-L-ala-D-glu-meso-2,6-diaminopimeloyl-D-ala-D-ala + UDP in the cytosol. UDP-N-acetylglucosamine-N-acetylmuramyl-(pentapeptide)pyrophosphoryl-undecaprenol N-acetylglucosamine transferase (EC 2.4.1.227), encoded by (HMPREF1034_RS01495 or WP_002518267.1) or WP_002515005.1.
- ATP + Ammonium + Undecaprenyl-diphospho-N-acetylmuramoyl-(N-acetylglucosamine)-L-ala-D-glu-meso-2,6-diaminopimeloyl-D-ala-D-ala -> ADP + proton + hydrogenphosphate + Undecaprenyl-diphospho-N-acetylmuramoyl-(N-acetylglucosamine)-L-alanyl-D-glutaminyl-meso-2,6-diaminopimeloyl-D-alanyl-D-alanine in the cytosol. glutamine synthetase (uaagmda) (EC 6.3.1.2), encoded by HMPREF1034_RS01880 or HMPREF1034_RS01915.
- Peptidoglycan polymer (n-1 subunits) + proton + Undecaprenyl-diphospho-N-acetylmuramoyl-(N-acetylglucosamine)-L-ala-D-glu-meso-2,6-diaminopimeloyl-D-ala-D-ala -> Peptidoglycan polymer (n subunits) + Carbon dioxide + Undecaprenyl diphosphate in the cytosol. Peptidoglycan subunit synthesis, encoded by HMPREF1034_RS02305 or HMPREF1034_RS09710.
- Water + Undecaprenyl diphosphate -> proton + hydrogenphosphate + Undecaprenyl phosphate in the cytosol. undecaprenyl-diphosphatase (EC 3.6.1.27), encoded by WP_002516473.1 or HMPREF1034_RS02795.
- Peptidoglycan polymer (n-1 subunits) + Prenol-45n teichoic acid-glucose substituted <-> glycerol teichoic acid (n=45), linked, glucose substituted + Undecaprenyl phosphate in the cytosol. Teichoic acid glucose substituted export, no gene assigned.
- Peptidoglycan polymer (n-1 subunits) + Prenol-45n teichoic acid <-> glycerol teichoic acid (n=45), linked, unsubstituted + Undecaprenyl phosphate in the cytosol. Teichoic acid unsubstituted export, no gene assigned.
- Prenol-45n teichoic acid + 45 UDPglucose <-> 45 proton + Prenol-45n teichoic acid-glucose substituted + 45 UDP in the cytosol. Polyglycerol-phosphate alpha-glucosyltransferase, no gene assigned.
- Ethanolamine -> Acetaldehyde + Ammonium in the cytosol. Ethanolamine ammonia-lyase (EC 4.3.1.7), encoded by WP_002514433.1 or HMPREF1034_RS03655.
- Acetyl-CoA + D-Glucosamine 1-phosphate -> N-Acetyl-D-glucosamine 1-phosphate + Coenzyme A + proton in the cytosol. glucosamine-1-phosphate N-acetyltransferase (EC 2.3.1.157), encoded by 686659.3.565_5_4.peg or 686659.3.874_5_4.peg.
- ATP + Ammonium + Undecaprenyl-diphospho-N-acetylmuramoyl-(N-acetylglucosamine)-L-alanyl-D-glutamyl-L-lysyl-D-alanyl-D-alanine -> ADP + proton + hydrogenphosphate + Undecaprenyl-diphospho-N-acetylmuramoyl-(N-acetylglucosamine)-L-alanyl-D-glutaminyl-L-lysyl-D-alanyl-D-alanine in the cytosol. glutamine synthetase (uaaAgld) (EC 6.3.1.2), encoded by HMPREF1034_RS01915 or HMPREF1034_RS01880.
- 1,2-Diisoheptadecanoyl-sn-glycerol + UDPglucose <-> proton + Monoglucosyl-1,2 diisoheptadecanoylglycerol + UDP in the cytosol. isoheptadecanoyl-UDP-glucosyltransferase (monoglucosyl), no gene assigned.
- Monoglucosyl-1,2 diisoheptadecanoylglycerol + UDPglucose <-> Diglucosyl-1,2 diisoheptadecanoylglycerol + proton + UDP in the cytosol. isoheptadecanoyl-UDP-glucosyltransferase (diglucosyl), no gene assigned.
- 24 CDPglycerol + Diglucosyl-1,2 diisoheptadecanoylglycerol <-> 24 CMP + 24 proton + Isoheptadecanoyllipoteichoic acid (n=24), linked, unsubstituted in the cytosol. isoheptadecanoyl-lipoteichoic acid synthesis (n=24), linked, unsubstituted (EC 2.7.8.12), no gene assigned.
- Isoheptadecanoyllipoteichoic acid (n=24), linked, unsubstituted + 24 UDPglucose <-> 24 proton + Isoheptadecanoyllipoteichoic acid (n=24), linked, glucose substituted + 24 UDP in the cytosol. Isoheptadecanoyl-lipoteichoic acid synthesis n=24 linked glucose substituted, no gene assigned.
- 24 D-alanine + 24 ATP + Isoheptadecanoyllipoteichoic acid (n=24), linked, unsubstituted -> 24 AMP + 24 Water + Isoheptadecanoyllipoteichoic acid (n=24), linked, D-alanine substituted + 24 Diphosphate in the cytosol. Isoheptadecanoyl-lipoteichoic acid synthesis n=24 unlinked D-alanine substituted, no gene assigned.
- Isoheptadecanoyllipoteichoic acid (n=24), linked, unsubstituted + 24 UDP-N-acetyl-alpha-D-glucosamine(2-) <-> 24 proton + Isoheptadecanoyllipoteichoic acid (n=24), linked, N-acetyl-D-glucosamine + 24 UDP in the cytosol. isoheptadecanoyl-lipoteichoic acid synthesis (n=24), linked, N-acetylglucosamine substituted (EC 2.7.8.-), encoded by HMPREF1034_RS04885.
- D-Glucosamine 1-phosphate <-> D-Glucosamine 6-phosphate in the cytosol. phosphoglucosamine mutase (EC 5.4.2.10), encoded by 686659.3.806_3.peg.
- 1,2-Diacyl-sn-glycerol (dioctadecanoyl, n-C18:0) + UDPglucose -> proton + Monoglucosyl-1,2 distearoylglycerol + UDP in the cytosol. Stearoyl-UDP-glucosyltransferase monoglucosyl, no gene assigned.
- Monoglucosyl-1,2 distearoylglycerol + UDPglucose -> Diglucosyl-1,2 distearoylglycerol + proton + UDP in the cytosol. Stearoyl-UDP-glucosyltransferase diglucosyl, no gene assigned.
- 24 CDPglycerol + Diglucosyl-1,2 distearoylglycerol <-> 24 CMP + 24 proton + Stearoyllipoteichoic acid (n=24), linked, unsubstituted in the cytosol. stearoyl-lipoteichoic acid synthesis (n=24), linked, unsubstituted (EC 2.7.8.12), no gene assigned.
- Stearoyllipoteichoic acid (n=24), linked, unsubstituted + 24 UDPglucose <-> 24 proton + Stearoyllipoteichoic acid (n=24), linked, glucose substituted + 24 UDP in the cytosol. Stearoyl-lipoteichoic acsd synthesis n=24 linked glucose substituted, no gene assigned.
- 24 D-alanine + 24 ATP + Stearoyllipoteichoic acid (n=24), linked, unsubstituted -> 24 AMP + 24 Water + 24 Diphosphate + Stearoyllipoteichoic acid (n=24), linked, D-alanine substituted in the cytosol. Stearoyl-lipoteichoic acid synthesis n=24 unlinked D-alanine substituted, no gene assigned.
- Stearoyllipoteichoic acid (n=24), linked, unsubstituted + 24 UDP-N-acetyl-alpha-D-glucosamine(2-) <-> 24 proton + Stearoyllipoteichoic acid (n=24), linked, N-acetyl-D-glucosamine + 24 UDP in the cytosol. stearoyl-lipoteichoic acid synthesis (n=24), linked, N-acetylglucosamine substituted (EC 2.7.8.-), encoded by HMPREF1034_RS04885.
- 24 CDPglycerol + Diglucosyl-1,2 dianteisoheptadecanoylglycerol <-> Anteisoheptadecanoyllipoteichoic acid (n=24), linked, unsubstituted + 24 CMP + 24 proton in the cytosol. anteisoheptadecanoyl-lipoteichoic acid synthesis (n=24), linked, unsubstituted (EC 2.7.8.12), no gene assigned.
- Anteisoheptadecanoyllipoteichoic acid (n=24), linked, unsubstituted + 24 UDPglucose <-> Anteisoheptadecanoyllipoteichoic acid (n=24), linked, glucose substituted + 24 proton + 24 UDP in the cytosol. Anteisoheptadecanoyl-lipoteichoic acid synthesis n=24 linked glucose substituted, no gene assigned.
- Anteisoheptadecanoyllipoteichoic acid (n=24), linked, unsubstituted + 24 D-alanine + 24 ATP -> Anteisoheptadecanoyllipoteichoic acid (n=24), linked, D-alanine substituted + 24 AMP + 24 Water + 24 Diphosphate in the cytosol. Anteisoheptadecanoyl-lipoteichoic acid synthesis n=24 unlinked D-alanine substituted, no gene assigned.
- Anteisoheptadecanoyllipoteichoic acid (n=24), linked, unsubstituted + 24 UDP-N-acetyl-alpha-D-glucosamine(2-) <-> Anteisoheptadecanoyllipoteichoic acid (n=24), linked, N-acetyl-D-glucosamine + 24 proton + 24 UDP in the cytosol. anteisoheptadecanoyl-lipoteichoic acid synthesis (n=24), linked, N-acetylglucosamine substituted (EC 2.7.8.-), encoded by HMPREF1034_RS04885.
- Myristoyllipoteichoic acid (n=24), linked, unsubstituted + 24 UDP-N-acetyl-alpha-D-glucosamine(2-) <-> 24 proton + Myristoyllipoteichoic acid (n=24), linked, N-acetyl-D-glucosamine + 24 UDP in the cytosol. myristoyl-lipoteichoic acid synthesis (n=24), linked, N-acetylglucosamine substituted (EC 2.7.8.-), encoded by HMPREF1034_RS04885.
- Palmitoyllipoteichoic acid (n=24), linked, unsubstituted + 24 UDP-N-acetyl-alpha-D-glucosamine(2-) <-> 24 proton + Palmitoyllipoteichoic acid (n=24), linked, N-acetyl-D-glucosamine + 24 UDP in the cytosol. palmitoyl-lipoteichoic acid synthesis (n=24), linked, N-acetylglucosamine substituted (EC 2.7.8.-), encoded by HMPREF1034_RS04885.
- Anteisopentadecanoyllipoteichoic acid (n=24), linked, unsubstituted + 24 UDP-N-acetyl-alpha-D-glucosamine(2-) <-> Anteisopentadecanoyllipoteichoic acid (n=24), linked, N-acetyl-D-glucosamine + 24 proton + 24 UDP in the cytosol. anteisopentadecanoyl-lipoteichoic acid synthesis (n=24), linked, N-acetylglucosamine substituted (EC 2.7.8.-), encoded by HMPREF1034_RS04885.
- Isotetradecanoyllipoteichoic acid (n=24), linked, unsubstituted + 24 UDP-N-acetyl-alpha-D-glucosamine(2-) <-> 24 proton + Isotetradecanoyllipoteichoic acid (n=24), linked, N-acetyl-D-glucosamine + 24 UDP in the cytosol. isotetradecanoyl-lipoteichoic acid synthesis (n=24), linked, N-acetylglucosamine substituted (EC 2.7.8.-), encoded by HMPREF1034_RS04885.
- Isopentadecanoyllipoteichoic acid (n=24), linked, unsubstituted + 24 UDP-N-acetyl-alpha-D-glucosamine(2-) <-> 24 proton + Isopentadecanoyllipoteichoic acid (n=24), linked, N-acetyl-D-glucosamine + 24 UDP in the cytosol. isopentadecanoyl-lipoteichoic acid synthesis (n=24), linked, N-acetylglucosamine substituted (EC 2.7.8.-), encoded by HMPREF1034_RS04885.
- Isohexadecanoyllipoteichoic acid (n=24), linked, unsubstituted + 24 UDP-N-acetyl-alpha-D-glucosamine(2-) <-> 24 proton + Isohexadecanoyllipoteichoic acid (n=24), linked, N-acetyl-D-glucosamine + 24 UDP in the cytosol. isohexadecanoyl-lipoteichoic acid synthesis (n=24), linked, N-acetylglucosamine substituted (EC 2.7.8.-), encoded by HMPREF1034_RS04885.
- proton + Nicotinamide adenine dinucleotide phosphate - reduced + UDP-N-acetyl-3-O-(1-carboxyvinyl)-D-glucosamine -> Nicotinamide adenine dinucleotide phosphate + UDP-N-acetylmuramate in the cytosol. UDP-N-acetylenolpyruvoylglucosamine reductase (EC 1.1.1.158), encoded by WP_002516000.1 or HMPREF1034_RS07715.
- L-alanine + ATP + UDP-N-acetylmuramate -> ADP + proton + hydrogenphosphate + UDP-N-acetylmuramoyl-L-alanine in the cytosol. UDP-N-acetylmuramoyl-L-alanine synthetase (EC 6.3.2.8), encoded by HMPREF1034_RS01490 or WP_002515672.1.
- ATP + D-Glutamate + UDP-N-acetylmuramoyl-L-alanine -> ADP + proton + hydrogenphosphate + UDP-N-acetylmuramoyl-L-alanyl-D-glutamate in the cytosol. UDP-N-acetylmuramoyl-L-alanyl-D-glutamate synthetase (EC 6.3.2.9), encoded by HMPREF1034_RS01505.
- ATP + L-lysine + UDP-N-acetylmuramoyl-L-alanyl-D-glutamate <-> ADP + proton + hydrogenphosphate + UDP-N-acetylmuramoyl-L-alanyl-alpha-D-glutamyl-L-lysine in the cytosol. UDP-N-acetylmuramoyl-L-alanyl-D-glutamate:L-lysine ligase, encoded by HMPREF1034_RS08065 or WP_002517401.1.
- meso-2,6-Diaminoheptanedioate + ATP + UDP-N-acetylmuramoyl-L-alanyl-D-glutamate -> ADP + proton + hydrogenphosphate + UDP-N-acetylmuramoyl-L-alanyl-D-gamma-glutamyl-meso-2,6-diaminopimelate in the cytosol. UDP-N-acetylmuramoyl-L-alanyl-D-glutamyl-meso-2,6-diaminopimelate synthetase (EC 6.3.2.13), encoded by HMPREF1034_RS01520.
- D-Alanyl-D-alanine + ATP + UDP-N-acetylmuramoyl-L-alanyl-D-gamma-glutamyl-meso-2,6-diaminopimelate -> ADP + proton + hydrogenphosphate + UDP-N-acetylmuramoyl-L-alanyl-D-glutamyl-meso-2,6-diaminopimeloyl-D-alanyl-D-alanine in the cytosol. UDP-N-acetylmuramoyl-L-alanyl-D-glutamyl-meso-2,6-diaminopimeloyl-D-alanyl-D-alanine synthetase (EC 6.3.2.15), no gene assigned.
- Farnesyl diphosphate + 8 Isopentenyl diphosphate -> 8 Diphosphate + Undecaprenyl diphosphate in the cytosol. Undecaprenyl diphosphate synthase (EC 2.5.1.31), no gene assigned.
- 2-Octaprenyl-6-methoxy-1,4-benzoquinone + S-Adenosyl-L-methionine -> 2-Octaprenyl-3-methyl-6-methoxy-1,4-benzoquinone + S-Adenosyl-L-homocysteine + proton in the cytosol. URFGTT (EC 2.1.1.-), encoded by 686659.3.1382_13.peg.

Genes: HMPREF1034_RS04885, HMPREF1034_RS12485, HMPREF1034_RS08065, WP_002517401.1, HMPREF1034_RS01510, WP_002513927.1, WP_002514433.1, HMPREF1034_RS03655, 686659.3.565_5_4.peg, 686659.3.874_5_4.peg, HMPREF1034_RS01915, HMPREF1034_RS01880, HMPREF1034_RS02305, HMPREF1034_RS09710, 686659.3.806_3.peg, HMPREF1034_RS01520, HMPREF1034_RS01495, WP_002518267.1, WP_002515005.1, HMPREF1034_RS01505, HMPREF1034_RS01490, WP_002515672.1, WP_002516000.1, HMPREF1034_RS07715, WP_002516473.1, HMPREF1034_RS02795, 686659.3.1382_13.peg